BPE_RA5 (Devlin-Moyer/macaw): Aminoacyl-tRNA biosynthesis
Organism: an organism or community that the file does not name
22 reactions and 33 genes.

reaction | equation | compartment | EC | gene rule | PMID
L-Tyrosine:tRNA(Tyr) ligase (AMP-forming) | ATP + L-Tyrosine + tRNA(Tyr) → Diphosphate + AMP + L-Tyrosyl-tRNA(Tyr) | system | 6.1.1.1 | BP2954 | -
L-Alanine:tRNA(Ala) ligase (AMP-forming) | ATP + L-Alanine + tRNA(Ala) → Diphosphate + AMP + L-Alanyl-tRNA | system | 6.1.1.7 | BP1836 | -
L-Arginine:tRNA(Arg) ligase (AMP-forming) | ATP + L-Arginine + tRNA(Arg) → Diphosphate + AMP + L-Arginyl-tRNA(Arg) | system | 6.1.1.19 | BP0115 | -
L-Cysteine:tRNA(Cys) ligase (AMP-forming) | ATP + L-Cysteine + tRNA(Cys) → Diphosphate + AMP + L-Cysteinyl-tRNA(Cys) | system | 6.1.1.16 | BP1908 | -
L-Glutamate:tRNA(Gln) ligase (AMP-forming) | ATP + L-Glutamate + tRNA(Gln) ⇌ Diphosphate + AMP + L-Glutamyl-tRNA(Gln) | system | 6.1.1.24 | BP2978 | -
Glu-tRNA(Gln):L-glutamine amido-ligase(ADP-forming) | ADP + Orthophosphate + L-Glutamate + Glutaminyl-tRNA ⇌ H2O + ATP + L-Glutamine + L-Glutamyl-tRNA(Gln) | system | 6.3.5.7 | BP0487 or BP0372 or BP3426 or BP3321 or BP1874 or BP1827 or BP0130 or BP2039 or BP3713 or BP0722 or BP2875 or BP0371 | -
L-Glutamine:tRNA(Gln) ligase (AMP-forming) | ATP + L-Glutamine + tRNA(Gln) ⇌ Diphosphate + AMP + Glutaminyl-tRNA | system | 6.1.1.18 | BP3226 | -
glycine:tRNA(Gly) ligase (AMP-forming) | ATP + Glycine + tRNA(Gly) → Diphosphate + AMP + Glycyl-tRNA(Gly) | system | 6.1.1.14 | BP0033 or BP0034 | -
L-Histidine:tRNA(His) ligase (AMP-forming) | ATP + L-Histidine + tRNA(His) → Diphosphate + AMP + L-Histidyl-tRNA(His) | system | 6.1.1.21 | BP2198 | -
L-Isoleucine:tRNA(Ile) ligase (AMP-forming) | ATP + L-Isoleucine + tRNA(Ile) → Diphosphate + AMP + L-Isoleucyl-tRNA(Ile) | system | 6.1.1.5 | BP1753 | -
L-Leucine:tRNA(Leu) ligase (AMP-forming) | ATP + L-Leucine + tRNA(Leu) → Diphosphate + AMP + L-Leucyl-tRNA | system | 6.1.1.4 | BP2044 | -
L-lysine:tRNALys ligase (AMP-forming) | ATP + L-Lysine + tRNA(Lys) → Diphosphate + AMP + L-Lysyl-tRNA | system | 6.1.1.6 | BP1102 | -
L-Methionine:tRNAMet ligase (AMP-forming) | ATP + L-Methionine + tRNA(Met) → Diphosphate + AMP + L-Methionyl-tRNA | system | 6.1.1.10 | BP0180 | -
L-Phenylalanine:tRNA(Ala) ligase (AMP-forming) | ATP + L-Phenylalanine + tRNA(Phe) → Diphosphate + AMP + L-Phenylalanyl-tRNA(Phe) | system | 6.1.1.20 | BP2574 or BP2573 | -
L-proline:tRNA(Pro) ligase (AMP-forming) | ATP + L-Proline + tRNA(Pro) → Diphosphate + AMP + L-Prolyl-tRNA(Pro) | system | 6.1.1.15 | BP3348 | -
L-Serine:tRNA(Ser) ligase (AMP-forming) | ATP + L-Serine + tRNA(Ser) → Diphosphate + AMP + L-Seryl-tRNA(Ser) | system | 6.1.1.11 | BP2470 | -
L-Threonine:tRNA(Thr) ligase (AMP-forming) | ATP + L-Threonine + tRNA(Thr) → Diphosphate + AMP + L-Threonyl-tRNA(Thr) | system | 6.1.1.3 | BP1497 | -
L-Tryptophan -tRNA(Trp) ligase (AMP-forming) | ATP + L-Tryptophan + tRNA(Trp) → Diphosphate + AMP + L-Tryptophanyl-tRNA(Trp) | system | 6.1.1.2 | BP1143 | -
L-Valine:tRNAVal ligase (AMP-forming) | ATP + L-Valine + tRNA(Val) → Diphosphate + AMP + L-Valyl-tRNA(Val) | system | 6.1.1.9 | BP2203 | -
Asp-tRNA(Asn):L-glutamine amido-ligase (ADP-forming) | ADP + Orthophosphate + L-Glutamate + L-Asparaginyl-tRNA(Asn) → H2O + ATP + L-Glutamine + L-Aspartyl-tRNA(Asn) | system | 6.3.5.6 | BP0487 or BP0372 or BP3426 or BP3321 or BP1874 or BP1827 or BP0130 or BP2039 or BP3713 or BP0722 or BP2875 or BP0371 | -
L-Aspartate:tRNA(Asp) ligase (AMP-forming) | ATP + L-Aspartate + tRNA(Asp) → Diphosphate + AMP + L-Aspartyl-tRNA(Asp) | system | 6.1.1.12, 6.1.1.23 | BP0709 | -
L-serine:tRNASec ligase (AMP-forming) | ATP + L-Serine + tRNA(Sec) → Diphosphate + AMP + L-Seryl-tRNA(Sec) | system | 6.1.1.11 | BP2470 | -